AGORA2 Escherichia coli FRIK1999: Fatty acid synthesis
Organism: Escherichia coli FRIK1999
132 reactions and 14 genes.

- 10-methyl-trans-undec-2-enoyl-ACP + H+ + NADH → 10-methyl-undecanoyl-ACP + NAD+ in the cytosol. 10-methyl-trans-undec-2-enoyl-ACPNAD+ oxidoreductase (A-specific) (EC 1.3.1.9), encoded by BF05_RS16030.
- 10-methyl-undecanoyl-ACP + H+ + Malonyl-[acyl-carrier protein] → 12-methyl-3-oxo-tridecanoyl-ACP + acyl carrier protein + CO2 in the cytosol. 10-methyl-undecanoyl-ACPmalonyl-[acyl-carrier-protein] C-acyltransferase (decarboxylating) (EC 2.3.1.41), encoded by (BF05_RS17860 or BF05_RS18575) and BF05_RS17880.
- 12-methyl-3-oxo-tridecanoyl-ACP + H+ + NADPH ⇌ 12-methyl-3-hydroxy-tridecanoyl-ACP + NADP+ in the cytosol. 12-methyl-3-oxo-tridecanoyl-ACPNADP+ oxidoreductase (EC 1.1.1.100), encoded by BF05_RS18595 or BF05_RS17870.
- acyl carrier protein + CO2 + H2O + Myristoyl-ACP (n-C14:0ACP) + 2 NADP+ → Dodecanoyl-ACP (n-C12:0ACP) + 3 H+ + Malonyl-[acyl-carrier protein] + 2 NADPH in the cytosol. Fatty-acyl-ACP synthase (n-C14:0ACP), reversed, no gene assigned.
- Dodecanoyl-ACP (n-C12:0ACP) + H+ + Malonyl-[acyl-carrier protein] → 3-Oxotetradecanoyl-[acyl-carrier protein] + acyl carrier protein + CO2 in the cytosol. 3-oxoacyl-[acyl-carrier-protein] synthase (n-C14:0) (EC 2.3.1.41), encoded by ((BF05_RS17860 or BF05_RS18575) and BF05_RS17880) or BF05_RS10115.
- 3-Oxotetradecanoyl-[acyl-carrier protein] + H+ + NADPH ⇌ (R)-3-Hydroxytetradecanoyl-[acyl-carrier protein] + NADP+ in the cytosol. 3-oxoacyl-[acyl-carrier-protein] reductase (n-C14:0) (EC 1.1.1.100), encoded by BF05_RS17870 or BF05_RS18595.
- (R)-3-Hydroxytetradecanoyl-[acyl-carrier protein] → H2O + trans-Tetradec-2-enoyl-[acyl-carrier protein] in the cytosol. 3-hydroxyacyl-[acyl-carrier-protein] dehydratase (n-C14:0) (EC 4.2.1.59), no gene assigned.
- H+ + NADH + trans-Tetradec-2-enoyl-[acyl-carrier protein] → Myristoyl-ACP (n-C14:0ACP) + NAD+ in the cytosol. enoyl-[acyl-carrier-protein] reductase (NADH) (n-C14:0) (EC 1.3.1.9), encoded by BF05_RS16030.
- H+ + Malonyl-[acyl-carrier protein] + Myristoyl-ACP (n-C14:0ACP) → 3-Oxohexadecanoyl-[acyl-carrier protein] + acyl carrier protein + CO2 in the cytosol. 3-oxoacyl-[acyl-carrier-protein] synthase (n-C16:0) (EC 2.3.1.41), encoded by ((BF05_RS17860 or BF05_RS18575) and BF05_RS17880) or BF05_RS10115.
- 3-Oxohexadecanoyl-[acyl-carrier protein] + H+ + NADPH ⇌ R-3-hydroxypalmitoyl-[acyl-carrier protein] + NADP+ in the cytosol. 3-oxoacyl-[acyl-carrier-protein] reductase (n-C16:0) (EC 1.1.1.100), encoded by BF05_RS17870 or BF05_RS18595.
- R-3-hydroxypalmitoyl-[acyl-carrier protein] → H2O + trans-Hexadec-2-enoyl-[acyl-carrier protein] in the cytosol. 3-hydroxyacyl-[acyl-carrier-protein] dehydratase (n-C16:0) (EC 4.2.1.59), no gene assigned.
- H+ + NADH + trans-Hexadec-2-enoyl-[acyl-carrier protein] → NAD+ + Palmitoyl-ACP (n-C16:0ACP) in the cytosol. enoyl-[acyl-carrier-protein] reductase (NADH) (n-C16:0) (EC 1.3.1.9), encoded by BF05_RS16030.
- H+ + Malonyl-[acyl-carrier protein] + Palmitoyl-ACP (n-C16:0ACP) → 3-Oxooctadecanoyl-[acyl-carrier protein] + acyl carrier protein + CO2 in the cytosol. 3-oxoacyl-[acyl-carrier-protein] synthase (n-C18:0) (EC 2.3.1.41), encoded by (BF05_RS17860 or BF05_RS18575) and BF05_RS17880.
- 3-Oxooctadecanoyl-[acyl-carrier protein] + H+ + NADPH ⇌ (R)-3-Hydroxyoctadecanoyl-[acyl-carrier protein] + NADP+ in the cytosol. 3-oxoacyl-[acyl-carrier-protein] reductase (n-C18:0) (EC 1.1.1.100), encoded by BF05_RS18595 or BF05_RS17870.
- (R)-3-Hydroxyoctadecanoyl-[acyl-carrier protein] → H2O + trans-octadec-2-enoyl-[acyl-carrier protein] in the cytosol. 3-hydroxyacyl-[acyl-carrier-protein] dehydratase (n-C18:0) (EC 4.2.1.59), no gene assigned.
- H+ + NADH + trans-octadec-2-enoyl-[acyl-carrier protein] → NAD+ + Octadecanoyl-ACP (n-C18:0ACP) in the cytosol. enoyl-[acyl-carrier-protein] reductase (NADH) (n-C18:0) (EC 1.3.1.9), encoded by BF05_RS16030.
- H+ + Malonyl-[acyl-carrier protein] + Octanoyl-ACP (n-C8:0ACP) → 3-Oxodecanoyl-[acyl-carrier protein] + acyl carrier protein + CO2 in the cytosol. 3-oxoacyl-[acyl-carrier-protein] synthase (n-C10:0) (EC 2.3.1.41), encoded by (BF05_RS17880 and (BF05_RS17860 or BF05_RS18575)) or BF05_RS10115.
- 3-Oxodecanoyl-[acyl-carrier protein] + H+ + NADPH ⇌ (R)-3-Hydroxydecanoyl-[acyl-carrier protein] + NADP+ in the cytosol. 3-oxoacyl-[acyl-carrier-protein] reductase (n-C10:0) (EC 1.1.1.100), encoded by BF05_RS18595 or BF05_RS17870.
- (R)-3-Hydroxydecanoyl-[acyl-carrier protein] → H2O + trans-Dec-2-enoyl-[acyl-carrier protein] in the cytosol. 3-hydroxyacyl-[acyl-carrier-protein] dehydratase (n-C10:0) (EC 4.2.1.59), no gene assigned.
- H+ + NADH + trans-Dec-2-enoyl-[acyl-carrier protein] → Decanoyl-ACP (n-C10:0ACP) + NAD+ in the cytosol. enoyl-[acyl-carrier-protein] reductase (NADH) (n-C10:0) (EC 1.3.1.9), encoded by BF05_RS16030.
- Decanoyl-ACP (n-C10:0ACP) + H+ + Malonyl-[acyl-carrier protein] → 3-Oxododecanoyl-[acyl-carrier protein] + acyl carrier protein + CO2 in the cytosol. 3-oxoacyl-[acyl-carrier-protein] synthase (n-C12:0) (EC 2.3.1.41), encoded by ((BF05_RS18575 or BF05_RS17860) and BF05_RS17880) or BF05_RS10115.
- 3-Oxododecanoyl-[acyl-carrier protein] + H+ + NADPH ⇌ (R)-3-Hydroxydodecanoyl-[acyl-carrier protein] + NADP+ in the cytosol. 3-oxoacyl-[acyl-carrier-protein] reductase (n-C12:0) (EC 1.1.1.100), encoded by BF05_RS18595 or BF05_RS17870.
- (R)-3-Hydroxydodecanoyl-[acyl-carrier protein] → H2O + trans-Dodec-2-enoyl-[acyl-carrier protein] in the cytosol. 3-hydroxyacyl-[acyl-carrier-protein] dehydratase (n-C12:0) (EC 4.2.1.59), no gene assigned.
- H+ + NADH + trans-Dodec-2-enoyl-[acyl-carrier protein] → Dodecanoyl-ACP (n-C12:0ACP) + NAD+ in the cytosol. enoyl-[acyl-carrier-protein] reductase (NADH) (n-C12:0) (EC 1.3.1.9), encoded by BF05_RS16030.
- 10-methyl-dodecanoyl-ACP + H+ + Malonyl-[acyl-carrier protein] → 12-methyl-3-oxo-tetra-decanoyl-ACP + acyl carrier protein + CO2 in the cytosol. 10-methyl-dodecanoyl-ACPmalonyl-[acyl-carrier-protein] C-acyltransferase (decarboxylating) (EC 2.3.1.41), encoded by (BF05_RS17860 or BF05_RS18575) and BF05_RS17880.
- 12-methyl-3-oxo-tetra-decanoyl-ACP + H+ + NADPH ⇌ 12-methyl-3-hydroxy-tetra-decanoyl-ACP + NADP+ in the cytosol. 12-methyl-3-oxo-tetra-decanoyl-ACPNADP+ oxidoreductase (EC 1.1.1.100), encoded by BF05_RS18595 or BF05_RS17870.
- 12-methyl-3-hydroxy-tetra-decanoyl-ACP → 12-methyl-trans-tetra-dec-2-enoyl-ACP + H2O in the cytosol. 12-methyl-3-hydroxy-tetra-decanoyl-ACP hydro-lyase (EC 4.2.1.59), no gene assigned.
- 12-methyl-trans-tetra-dec-2-enoyl-ACP + H+ + NADH → 12-methyl-tetra-decanoyl-ACP + NAD+ in the cytosol. 12-methyl-trans-tetra-dec-2-enoyl-ACPNAD+ oxidoreductase (A-specific) (EC 1.3.1.9), encoded by BF05_RS16030.
- 12-methyl-tetra-decanoyl-ACP + H+ + Malonyl-[acyl-carrier protein] → 14-methyl-3-oxo-hexa-decanoyl-ACP + acyl carrier protein + CO2 in the cytosol. 12-methyl-tetra-decanoyl-ACPmalonyl-[acyl-carrier-protein] C-acyltransferase (decarboxylating) (EC 2.3.1.41), encoded by (BF05_RS18575 or BF05_RS17860) and BF05_RS17880.
- 14-methyl-3-oxo-hexa-decanoyl-ACP + H+ + NADPH ⇌ 14-methyl-3-hydroxy-hexa-decanoyl-ACP + NADP+ in the cytosol. 14-methyl-3-oxo-hexa-decanoyl-ACPNADP+ oxidoreductase (EC 1.1.1.100), encoded by BF05_RS17870 or BF05_RS18595.
- 14-methyl-3-hydroxy-hexa-decanoyl-ACP → 14-methyl-trans-hexa-dec-2-enoyl-ACP + H2O in the cytosol. 14-methyl-3-hydroxy-hexa-decanoyl-ACP hydro-lyase (EC 4.2.1.59), no gene assigned.
- 14-methyl-trans-hexa-dec-2-enoyl-ACP + H+ + NADH → 14-methyl-hexa-decanoyl-ACP + NAD+ in the cytosol. 14-methyl-trans-hexa-dec-2-enoyl-ACPNAD+ oxidoreductase (A-specific) (EC 1.3.1.9), encoded by BF05_RS16030.
- 11-methyl-dodecanoyl-ACP + H+ + Malonyl-[acyl-carrier protein] → 13-methyl-3-oxo-tetra-decanoyl-ACP + acyl carrier protein + CO2 in the cytosol. 11-methyl-dodecanoyl-ACPmalonyl-[acyl-carrier-protein] C-acyltransferase (decarboxylating) (EC 2.3.1.41), encoded by (BF05_RS18575 or BF05_RS17860) and BF05_RS17880.
- 13-methyl-3-oxo-tetra-decanoyl-ACP + H+ + NADPH ⇌ 13-methyl-3-hydroxy-tetra-decanoyl-ACP + NADP+ in the cytosol. 13-methyl-3-oxo-tetra-decanoyl-ACPNADP+ oxidoreductase (EC 1.1.1.100), encoded by BF05_RS18595 or BF05_RS17870.
- 13-methyl-3-hydroxy-tetra-decanoyl-ACP → 13-methyl-trans-tetra-dec-2-enoyl-ACP + H2O in the cytosol. 13-methyl-3-hydroxy-tetra-decanoyl-ACP hydro-lyase (EC 4.2.1.59), no gene assigned.
- 13-methyl-trans-tetra-dec-2-enoyl-ACP + H+ + NADH → 13-methyl-tetra-decanoyl-ACP + NAD+ in the cytosol. 13-methyl-trans-tetra-dec-2-enoyl-ACPNAD+ oxidoreductase (A-specific) (EC 1.3.1.9), encoded by BF05_RS16030.
- 13-methyl-tetra-decanoyl-ACP + H+ + Malonyl-[acyl-carrier protein] → 15-methyl-3-oxo-hexa-decanoyl-ACP + acyl carrier protein + CO2 in the cytosol. 13-methyl-tetra-decanoyl-ACPmalonyl-[acyl-carrier-protein] C-acyltransferase (decarboxylating) (EC 2.3.1.41), encoded by BF05_RS17880 and (BF05_RS18575 or BF05_RS17860).
- 15-methyl-3-oxo-hexa-decanoyl-ACP + H+ + NADPH ⇌ 15-methyl-3-hydroxy-hexa-decanoyl-ACP + NADP+ in the cytosol. 15-methyl-3-oxo-hexa-decanoyl-ACPNADP+ oxidoreductase (EC 1.1.1.100), encoded by BF05_RS17870 or BF05_RS18595.
- 15-methyl-3-hydroxy-hexa-decanoyl-ACP → 15-methyl-trans-hexa-dec-2-enoyl-ACP + H2O in the cytosol. 15-methyl-3-hydroxy-hexa-decanoyl-ACP hydro-lyase (EC 4.2.1.59), no gene assigned.
- 15-methyl-trans-hexa-dec-2-enoyl-ACP + H+ + NADH → 15-methyl-hexa-decanoyl-ACP + NAD+ in the cytosol. 15-methyl-trans-hexa-dec-2-enoyl-ACPNAD+ oxidoreductase (A-specific) (EC 1.3.1.9), encoded by BF05_RS16030.
- 12-methyl-tridecanoyl-ACP + H+ + Malonyl-[acyl-carrier protein] → 14-methyl-3-oxo-pentadecanoyl-ACP + acyl carrier protein + CO2 in the cytosol. 12-methyl-tridecanoyl-ACPmalonyl-[acyl-carrier-protein] C-acyltransferase (decarboxylating) (EC 2.3.1.41), encoded by (BF05_RS17860 or BF05_RS18575) and BF05_RS17880.
- 14-methyl-3-oxo-pentadecanoyl-ACP + H+ + NADPH ⇌ 14-methyl-3-hydroxy-pentadecanoyl-ACP + NADP+ in the cytosol. 14-methyl-3-oxo-pentadecanoyl-ACPNADP+ oxidoreductase (EC 1.1.1.100), encoded by BF05_RS18595 or BF05_RS17870.
- 2-methylpropionyl-ACP,isobutyryl-ACP + H+ + Malonyl-[acyl-carrier protein] → 4-methyl-3-oxo-pentanoyl-ACP + acyl carrier protein + CO2 in the cytosol. 2-methylpropionyl-ACPmalonyl-[acyl-carrier-protein] C-acyltransferase (decarboxylating) (EC 2.3.1.41), encoded by BF05_RS17880 and (BF05_RS17860 or BF05_RS18575).
- 4-methyl-3-oxo-pentanoyl-ACP + H+ + NADPH ⇌ 4-methyl-3-hydroxy-pentanoyl-ACP + NADP+ in the cytosol. 4-methyl-3-oxo-pentanoyl-ACPNADP+ oxidoreductase (EC 1.1.1.100), encoded by BF05_RS17870 or BF05_RS18595.
- 3-methylbutanoyl-ACP,isovaleryl-ACP + H+ + Malonyl-[acyl-carrier protein] → 5-methyl-3-oxo-hexanoyl-ACP + acyl carrier protein + CO2 in the cytosol. 3-methylbutanoyl-ACPmalonyl-[acyl-carrier-protein] C-acyltransferase (decarboxylating) (EC 2.3.1.41), encoded by BF05_RS17880 and (BF05_RS17860 or BF05_RS18575).
- 5-methyl-3-oxo-hexanoyl-ACP + H+ + NADPH ⇌ 5-methyl-3-hydroxy-hexanoyl-ACP + NADP+ in the cytosol. 5-methyl-3-oxo-hexanoyl-ACPNADP+ oxidoreductase (EC 1.1.1.100), encoded by BF05_RS18595 or BF05_RS17870.
- 5-methyl-3-hydroxy-hexanoyl-ACP → 5-methyl-trans-hex-2-enoyl-ACP + H2O in the cytosol. 5-methyl-3-hydroxy-hexanoyl-ACP hydro-lyase (EC 4.2.1.59), no gene assigned.
- 5-methyl-trans-hex-2-enoyl-ACP + H+ + NADH → 5-methyl-hexanoyl-ACP + NAD+ in the cytosol. 5-methyl-trans-hex-2-enoyl-ACPNAD+ oxidoreductase (A-specific) (EC 1.3.1.9), encoded by BF05_RS16030.
- 5-methyl-hexanoyl-ACP + H+ + Malonyl-[acyl-carrier protein] → 7-methyl-3-oxo-octanoyl-ACP + acyl carrier protein + CO2 in the cytosol. 5-methyl-hexanoyl-ACPmalonyl-[acyl-carrier-protein] C-acyltransferase (decarboxylating) (EC 2.3.1.41), encoded by (BF05_RS17860 or BF05_RS18575) and BF05_RS17880.
- 7-methyl-3-oxo-octanoyl-ACP + H+ + NADPH ⇌ 7-methyl-3-hydroxy-octanoyl-ACP + NADP+ in the cytosol. 7-methyl-3-oxo-octanoyl-ACPNADP+ oxidoreductase (EC 1.1.1.100), encoded by BF05_RS18595 or BF05_RS17870.
- 7-methyl-3-hydroxy-octanoyl-ACP → 7-methyl-trans-oct-2-enoyl-ACP + H2O in the cytosol. 7-methyl-3-hydroxy-octanoyl-ACP hydro-lyase (EC 4.2.1.59), no gene assigned.
- 7-methyl-trans-oct-2-enoyl-ACP + H+ + NADH → 7-methyl-octanoyl-ACP + NAD+ in the cytosol. 7-methyl-trans-oct-2-enoyl-ACPNAD+ oxidoreductase (A-specific) (EC 1.3.1.9), encoded by BF05_RS16030.
- 7-methyl-octanoyl-ACP + H+ + Malonyl-[acyl-carrier protein] → 9-methyl-3-oxo-decanoyl-ACP + acyl carrier protein + CO2 in the cytosol. 7-methyl-octanoyl-ACPmalonyl-[acyl-carrier-protein] C-acyltransferase (decarboxylating) (EC 2.3.1.41), encoded by (BF05_RS18575 or BF05_RS17860) and BF05_RS17880.
- 9-methyl-3-oxo-decanoyl-ACP + H+ + NADPH ⇌ 9-methyl-3-hydroxy-decanoyl-ACP + NADP+ in the cytosol. 9-methyl-3-oxo-decanoyl-ACPNADP+ oxidoreductase (EC 1.1.1.100), encoded by BF05_RS17870 or BF05_RS18595.
- 9-methyl-3-hydroxy-decanoyl-ACP → 9-methyl-trans-dec-2-enoyl-ACP + H2O in the cytosol. 9-methyl-3-hydroxy-decanoyl-ACP hydro-lyase (EC 4.2.1.59), no gene assigned.
- 9-methyl-trans-dec-2-enoyl-ACP + H+ + NADH → 9-methyl-decanoyl-ACP + NAD+ in the cytosol. 9-methyl-trans-dec-2-enoyl-ACPNAD+ oxidoreductase (A-specific) (EC 1.3.1.9), encoded by BF05_RS16030.
- 9-methyl-decanoyl-ACP + H+ + Malonyl-[acyl-carrier protein] → 11-methyl-3-oxo-dodecanoyl-ACP + acyl carrier protein + CO2 in the cytosol. 9-methyl-decanoyl-ACPmalonyl-[acyl-carrier-protein] C-acyltransferase (decarboxylating) (EC 2.3.1.41), encoded by BF05_RS17880 and (BF05_RS18575 or BF05_RS17860).
- 11-methyl-3-oxo-dodecanoyl-ACP + H+ + NADPH ⇌ 11-methyl-3-hydroxy-dodecanoyl-ACP + NADP+ in the cytosol. 11-methyl-3-oxo-dodecanoyl-ACPNADP+ oxidoreductase (EC 1.1.1.100), encoded by BF05_RS17870 or BF05_RS18595.
- 11-methyl-3-hydroxy-dodecanoyl-ACP → 11-methyl-trans-dodec-2-enoyl-ACP + H2O in the cytosol. 11-methyl-3-hydroxy-dodecanoyl-ACP hydro-lyase (EC 4.2.1.59), no gene assigned.
- 11-methyl-trans-dodec-2-enoyl-ACP + H+ + NADH → 11-methyl-dodecanoyl-ACP + NAD+ in the cytosol. 11-methyl-trans-dodec-2-enoyl-ACPNAD+ oxidoreductase (A-specific) (EC 1.3.1.9), encoded by BF05_RS16030.
- 2-methylbutanoyl-ACP,2-methylbutyryl-ACP + H+ + Malonyl-[acyl-carrier protein] → 4-methyl-3-oxo-hexanoyl-ACP + acyl carrier protein + CO2 in the cytosol. 4-methyl-3-oxo-hexanoyl-ACPmalonyl-[acyl-carrier-protein] C-acyltransferase (decarboxylating) (EC 2.3.1.41), encoded by BF05_RS17880 and (BF05_RS18575 or BF05_RS17860).
- 4-methyl-3-oxo-hexanoyl-ACP + H+ + NADPH ⇌ 4-methyl-3-hydroxy-hexanoyl-ACP + NADP+ in the cytosol. 4-methyl-3-oxo-hexanoyl-ACPNADP+ oxidoreductase (EC 1.1.1.100), encoded by BF05_RS17870 or BF05_RS18595.
- 4-methyl-3-hydroxy-hexanoyl-ACP → 4-methyl-trans-hex-2-enoyl-ACP + H2O in the cytosol. 4-methyl-3-hydroxy-hexanoyl-ACP hydro-lyase (EC 4.2.1.59), no gene assigned.
- 4-methyl-trans-hex-2-enoyl-ACP + H+ + NADH → 4-methyl-hexanoyl-ACP + NAD+ in the cytosol. 4-methyl-trans-hex-2-enoyl-ACPNAD+ oxidoreductase (A-specific) (EC 1.3.1.9), encoded by BF05_RS16030.
- 4-methyl-hexanoyl-ACP + H+ + Malonyl-[acyl-carrier protein] → 6-methyl-3-oxo-octanoyl-ACP + acyl carrier protein + CO2 in the cytosol. 4-methyl-hexanoyl-ACPmalonyl-[acyl-carrier-protein] C-acyltransferase (decarboxylating) (EC 2.3.1.41), encoded by (BF05_RS18575 or BF05_RS17860) and BF05_RS17880.
- 6-methyl-3-oxo-octanoyl-ACP + H+ + NADPH ⇌ 6-methyl-3-hydroxy-octanoyl-ACP + NADP+ in the cytosol. 6-methyl-3-oxo-octanoyl-ACPNADP+ oxidoreductase (EC 1.1.1.100), encoded by BF05_RS17870 or BF05_RS18595.
- 6-methyl-3-hydroxy-octanoyl-ACP → 6-methyl-trans-oct-2-enoyl-ACP + H2O in the cytosol. 6-methyl-3-hydroxy-octanoyl-ACP hydro-lyase (EC 4.2.1.59), no gene assigned.
- 6-methyl-trans-oct-2-enoyl-ACP + H+ + NADH → 6-methyl-octanoyl-ACP + NAD+ in the cytosol. 6-methyl-trans-oct-2-enoyl-ACPNAD+ oxidoreductase (A-specific) (EC 1.3.1.9), encoded by BF05_RS16030.
- 6-methyl-octanoyl-ACP + H+ + Malonyl-[acyl-carrier protein] → 8-methyl-3-oxo-decanoyl-ACP + acyl carrier protein + CO2 in the cytosol. 6-methyl-octanoyl-ACPmalonyl-[acyl-carrier-protein] C-acyltransferase (decarboxylating) (EC 2.3.1.41), encoded by (BF05_RS18575 or BF05_RS17860) and BF05_RS17880.
- 8-methyl-3-oxo-decanoyl-ACP + H+ + NADPH ⇌ 8-methyl-3-hydroxy-decanoyl-ACP + NADP+ in the cytosol. 8-methyl-3-oxo-decanoyl-ACPNADP+ oxidoreductase (EC 1.1.1.100), encoded by BF05_RS17870 or BF05_RS18595.
- 8-methyl-3-hydroxy-decanoyl-ACP → 8-methyl-trans-dec-2-enoyl-ACP + H2O in the cytosol. 8-methyl-3-hydroxy-decanoyl-ACP hydro-lyase (EC 4.2.1.59), no gene assigned.
- 8-methyl-trans-dec-2-enoyl-ACP + H+ + NADH → 8-methyl-decanoyl-ACP + NAD+ in the cytosol. 8-methyl-trans-dec-2-enoyl-ACPNAD+ oxidoreductase (A-specific) (EC 1.3.1.9), encoded by BF05_RS16030.
- 8-methyl-decanoyl-ACP + H+ + Malonyl-[acyl-carrier protein] → 10-methyl-3-oxo-dodecanoyl-ACP + acyl carrier protein + CO2 in the cytosol. 8-methyl-decanoyl-ACPmalonyl-[acyl-carrier-protein] C-acyltransferase (decarboxylating) (EC 2.3.1.41), encoded by BF05_RS17880 and (BF05_RS18575 or BF05_RS17860).
- 10-methyl-3-oxo-dodecanoyl-ACP + H+ + NADPH ⇌ 10-methyl-3-hydroxy-dodecanoyl-ACP + NADP+ in the cytosol. 10-methyl-3-oxo-dodecanoyl-ACPNADP+ oxidoreductase (EC 1.1.1.100), encoded by BF05_RS17870 or BF05_RS18595.
- 10-methyl-3-hydroxy-dodecanoyl-ACP → 10-methyl-trans-dodec-2-enoyl-ACP + H2O in the cytosol. 10-methyl-3-hydroxy-dodecanoyl-ACP hydro-lyase (EC 4.2.1.59), no gene assigned.
- 10-methyl-trans-dodec-2-enoyl-ACP + H+ + NADH → 10-methyl-dodecanoyl-ACP + NAD+ in the cytosol. 10-methyl-trans-dodec-2-enoyl-ACPNAD+ oxidoreductase (A-specific) (EC 1.3.1.9), encoded by BF05_RS16030.
- 4-methyl-pentanoyl-ACP + H+ + Malonyl-[acyl-carrier protein] → 6-methyl-3-oxo-heptanoyl-ACP + acyl carrier protein + CO2 in the cytosol. 4-methyl-pentanoyl-ACPmalonyl-[acyl-carrier-protein] C-acyltransferase (decarboxylating) (EC 2.3.1.41), encoded by BF05_RS17880 and (BF05_RS17860 or BF05_RS18575).
- 6-methyl-3-oxo-heptanoyl-ACP + H+ + NADPH ⇌ 6-methyl-3-hydroxy-heptanoyl-ACP + NADP+ in the cytosol. 6-methyl-3-oxo-heptanoyl-ACPNADP+ oxidoreductase (EC 1.1.1.100), encoded by BF05_RS17870 or BF05_RS18595.
- Butyryl-ACP (n-C4:0ACP) + H+ + Malonyl-[acyl-carrier protein] → 3-Oxohexanoyl-[acyl-carrier protein] + acyl carrier protein + CO2 in the cytosol. 3-oxoacyl-[acyl-carrier-protein] synthase (n-C6:0) (EC 2.3.1.41), encoded by ((BF05_RS18575 or BF05_RS17860) and BF05_RS17880) or BF05_RS10115.
- 3-Oxohexanoyl-[acyl-carrier protein] + H+ + NADPH ⇌ (R)-3-Hydroxyhexanoyl-[acyl-carrier protein] + NADP+ in the cytosol. 3-oxoacyl-[acyl-carrier-protein] reductase (n-C6:0) (EC 1.1.1.100), encoded by BF05_RS18595 or BF05_RS17870.
- (R)-3-Hydroxyhexanoyl-[acyl-carrier protein] → H2O + trans-Hex-2-enoyl-[acyl-carrier protein] in the cytosol. 3-hydroxyacyl-[acyl-carrier-protein] dehydratase (n-C6:0) (EC 4.2.1.59), no gene assigned.
- H+ + NADH + trans-Hex-2-enoyl-[acyl-carrier protein] → Hexanoyl-ACP (n-C6:0ACP) + NAD+ in the cytosol. enoyl-[acyl-carrier-protein] reductase (NADH) (n-C6:0) (EC 1.3.1.9), encoded by BF05_RS16030.
- H+ + Hexanoyl-ACP (n-C6:0ACP) + Malonyl-[acyl-carrier protein] → 3-Oxooctanoyl-[acyl-carrier protein] + acyl carrier protein + CO2 in the cytosol. 3-oxoacyl-[acyl-carrier-protein] synthase (n-C8:0) (EC 2.3.1.41), encoded by ((BF05_RS18575 or BF05_RS17860) and BF05_RS17880) or BF05_RS10115.
- 3-Oxooctanoyl-[acyl-carrier protein] + H+ + NADPH ⇌ (R)-3-Hydroxyoctanoyl-[acyl-carrier protein] + NADP+ in the cytosol. 3-oxoacyl-[acyl-carrier-protein] reductase (n-C8:0) (EC 1.1.1.100), encoded by BF05_RS17870 or BF05_RS18595.
- (R)-3-Hydroxyoctanoyl-[acyl-carrier protein] → H2O + trans-Oct-2-enoyl-[acyl-carrier protein] in the cytosol. 3-hydroxyacyl-[acyl-carrier-protein] dehydratase (n-C8:0) (EC 4.2.1.59), no gene assigned.
- H+ + NADH + trans-Oct-2-enoyl-[acyl-carrier protein] → NAD+ + Octanoyl-ACP (n-C8:0ACP) in the cytosol. enoyl-[acyl-carrier-protein] reductase (NADH) (n-C8:0) (EC 1.3.1.9), encoded by BF05_RS16030.
- 6-methyl-heptanoyl-ACP + H+ + Malonyl-[acyl-carrier protein] → 8-methyl-3-oxo-nonanoyl-ACP + acyl carrier protein + CO2 in the cytosol. 6-methyl-heptanoyl-ACPmalonyl-[acyl-carrier-protein] C-acyltransferase (decarboxylating) (EC 2.3.1.41), encoded by BF05_RS17880 and (BF05_RS18575 or BF05_RS17860).
- 8-methyl-3-oxo-nonanoyl-ACP + H+ + NADPH ⇌ 8-methyl-3-hydroxy-nonanoyl-ACP + NADP+ in the cytosol. 8-methyl-3-oxo-nonanoyl-ACPNADP+ oxidoreductase (EC 1.1.1.100), encoded by BF05_RS18595 or BF05_RS17870.
- 8-methyl-nonanoyl-ACP + H+ + Malonyl-[acyl-carrier protein] → 10-methyl-3-oxo-undecanoyl-ACP + acyl carrier protein + CO2 in the cytosol. 8-methyl-nonanoyl-ACPmalonyl-[acyl-carrier-protein] C-acyltransferase (decarboxylating) (EC 2.3.1.41), encoded by BF05_RS17880 and (BF05_RS17860 or BF05_RS18575).
- 10-methyl-3-oxo-undecanoyl-ACP + H+ + NADPH ⇌ 10-methyl-3-hydroxy-undecanoyl-ACP + NADP+ in the cytosol. 10-methyl-3-oxo-undecanoyl-ACPNADP+ oxidoreductase (EC 1.1.1.100), encoded by BF05_RS18595 or BF05_RS17870.
- Acetyl-ACP + H+ + Malonyl-[acyl-carrier protein] → acyl carrier protein + Acetoacetyl-ACP + CO2 in the cytosol. beta-ketoacyl-ACP synthase (EC 2.3.1.41), encoded by ((BF05_RS18575 or BF05_RS17860) and BF05_RS17880) or BF05_RS10115.
- Acetoacetyl-ACP + H+ + NADPH ⇌ (3R)-3-Hydroxyacyl-[acyl-carrier protein] + NADP+ in the cytosol. 3-oxoacyl-[acyl-carrier-protein] reductase (n-C4:0) (EC 1.1.1.100), encoded by BF05_RS18595 or BF05_RS17870.
- (3R)-3-Hydroxyacyl-[acyl-carrier protein] → But-2-enoyl-[acyl-carrier protein] + H2O in the cytosol. 3-hydroxyacyl-[acyl-carrier-protein] dehydratase (n-C4:0) (EC 4.2.1.59), no gene assigned.
- But-2-enoyl-[acyl-carrier protein] + H+ + NADH → Butyryl-ACP (n-C4:0ACP) + NAD+ in the cytosol. enoyl-[acyl-carrier-protein] reductase (NADH) (n-C4:0) (EC 1.3.1.9), encoded by BF05_RS16030.
- 12-methyl-trans-tridec-2-enoyl-ACP + H+ + NADH → 12-methyl-tridecanoyl-ACP + NAD+ in the cytosol. 12-methyl-trans-tridec-2-enoyl-ACPNAD+ oxidoreductase (A-specific) (EC 1.3.1.9), encoded by BF05_RS16030.
- 14-methyl-trans-pentadec-2-enoyl-ACP + H+ + NADH → 14-methyl-pentadecanoyl-ACP + NAD+ in the cytosol. 14-methyl-trans-pentadec-2-enoyl-ACPNAD+ oxidoreductase (A-specific) (EC 1.3.1.9), encoded by BF05_RS16030.
- 4-methyl-trans-pent-2-enoyl-ACP + H+ + NADH → 4-methyl-pentanoyl-ACP + NAD+ in the cytosol. 4-methyl-trans-pent-2-enoyl-ACPNAD+ oxidoreductase (A-specific) (EC 1.3.1.9), encoded by BF05_RS16030.
- 6-methyl-trans-hept-2-enoyl-ACP + H+ + NADH → 6-methyl-heptanoyl-ACP + NAD+ in the cytosol. 6-methyl-trans-hept-2-enoyl-ACPNAD+ oxidoreductase (A-specific) (EC 1.3.1.9), encoded by BF05_RS16030.
- 8-methyl-trans-non-2-enoyl-ACP + H+ + NADH → 8-methyl-nonanoyl-ACP + NAD+ in the cytosol. 8-methyl-trans-non-2-enoyl-ACPNAD+ oxidoreductase (A-specific) (EC 1.3.1.9), encoded by BF05_RS16030.
- 2-Methylprop-2-enoyl-CoA + H2O → (S)-3-Hydroxyisobutyryl-CoA in the cytosol. 3-hydroxyacyl-CoA dehydratase (3-hydroxyisobutyryl-CoA) (EC 4.2.1.17), encoded by BF05_RS02670 or BF05_RS10040.
- 2-methylcrotonoyl-CoA(4-) + H2O ⇌ (2S,3S)-3-hydroxy-2-methylbutanoyl-CoA(4-) in the cytosol. 2-Methylprop-2-enoyl-CoA (2-Methylbut-2-enoyl-CoA) (EC 4.2.1.17), encoded by BF05_RS02670 or BF05_RS10040.
- (2S,3S)-3-hydroxy-2-methylbutanoyl-CoA(4-) + NAD+ ⇌ 2-methylacetoacetyl-CoA(4-) + H+ + NADH in the cytosol. 3-hydroxyacyl-CoA dehydrogenase (2-Methylacetoacetyl-CoA) (EC 1.1.1.35), encoded by (unknown gene and (BF05_RS02670 or BF05_RS10040)) or (BF05_RS10040 or BF05_RS02670).
- ATP + CoA + tetradecanoate (n-C14:0) → AMP + Diphosphate + Tetradecanoyl-CoA (n-C14:0CoA) in the cytosol. Fatty-Acid- Coenzyme A Ligase (Tetradecanoate) (EC 6.2.1.3), encoded by WP_000954308.1 or BF05_RS13445.
- ATP + CoA + Hexadecanoate (n-C16:0) → AMP + Palmitoyl-CoA (n-C16:0CoA) + Diphosphate in the cytosol. C160 Fatty Acid Activation (EC 6.2.1.3), encoded by WP_000954308.1 or BF05_RS13445.
- ATP + CoA + Hexadecenoate (n-C16:1) ⇌ AMP + Hexadecenoyl-CoA (n-C16:1CoA) + Diphosphate in the cytosol. Fatty-Acid- Coenzyme A Ligase (Hexadecenoate), encoded by BF05_RS13445 or WP_000954308.1.
- ATP + CoA + octadecanoate (n-C18:0) → AMP + Diphosphate + Stearoyl-CoA (n-C18:0CoA) in the cytosol. C180 Fatty Acid Activation (EC 6.2.1.3), encoded by WP_000954308.1 or BF05_RS13445.
- ATP + CoA + octadecenoate (n-C18:1) → AMP + Octadecenoyl-CoA (n-C18:1CoA) + Diphosphate in the cytosol. C181 Fatty Acid Activation (EC 6.2.1.3), encoded by WP_000954308.1 or BF05_RS13445.
- ATP + CoA + Fatty acid (Anteiso-C15:0) ⇌ fa4coa,Anteiso-C15:0 CoA Anteisopentadecanoyl-CoA + AMP + Diphosphate in the cytosol. fatty-acid--CoA ligase (ANTEISO15) (EC 6.2.1.3), encoded by BF05_RS13445 or WP_000954308.1.
- ATP + CoA + Fatty acid (Anteiso-C17:0) ⇌ fa12coa,Anteiso-C17:0 CoA Anteisoheptadecanoyl-CoA + AMP + Diphosphate in the cytosol. fatty-acid--CoA ligase (ANTEISO17) (EC 6.2.1.3), encoded by BF05_RS13445 or WP_000954308.1.
- ATP + CoA + Fatty acid (Iso-C14:0) ⇌ AMP + fa1coa,Iso-C14:0 CoA Isotetradecanoyl-CoA + Diphosphate in the cytosol. fatty-acid--CoA ligase (ISO14) (EC 6.2.1.3), encoded by WP_000954308.1 or BF05_RS13445.
- ATP + CoA + Fatty acid (Iso-C15:0) ⇌ AMP + fa3coa,Iso-C15:0 CoA Isopentadecanoyl-CoA + Diphosphate in the cytosol. fatty-acid--CoA ligase (ISO15) (EC 6.2.1.3), encoded by BF05_RS13445 or WP_000954308.1.
- ATP + CoA + Fatty acid (iso-C16:0) ⇌ AMP + fa6coa,Iso-C16:0 CoA Isohexadecanoyl-CoA + Diphosphate in the cytosol. fatty-acid--CoA ligase (ISO16) (EC 6.2.1.3), encoded by WP_000954308.1 or BF05_RS13445.
- ATP + CoA + Fatty acid (Iso-C17:0) ⇌ AMP + fa11coa, Iso-C17:0 CoA Isoheptadecanoyl-CoA + Diphosphate in the cytosol. fatty-acid--CoA ligase (ISO17) (EC 6.2.1.3), encoded by BF05_RS13445 or WP_000954308.1.
- Acetoacetyl-CoA + H+ + NADH ⇌ (S)-3-hydroxybutanoyl-CoA(4-) + NAD+ in the cytosol. 3-hydroxyacyl-CoA dehydrogenase (acetoacetyl-CoA) (EC 1.1.1.35), encoded by ((BF05_RS02670 or BF05_RS10040) and unknown gene) or (BF05_RS02670 or BF05_RS10040).
- (S)-3-hydroxybutanoyl-CoA(4-) ⇌ crotonoyl-CoA(4-) + H2O in the cytosol. 3-hydroxyacyl-CoA dehydratase (3-hydroxybutanoyl-CoA) (EC 4.2.1.17), encoded by BF05_RS02670 or BF05_RS10040.
- 3-Oxohexanoyl-CoA + H+ + NADH ⇌ (S)-3-Hydroxyhexanoyl-CoA + NAD+ in the cytosol. 3-hydroxyacyl-CoA dehydrogenase (3-oxohexanoyl-CoA) (EC 1.1.1.35), encoded by ((BF05_RS10040 or BF05_RS02670) and unknown gene) or (BF05_RS02670 or BF05_RS10040).
- 3-Oxooctanoyl-CoA + H+ + NADH ⇌ (S)-3-Hydroxyoctanoyl-CoA + NAD+ in the cytosol. 3-hydroxyacyl-CoA dehydrogenase (3-oxooctanoyl-CoA) (EC 1.1.1.35), encoded by ((BF05_RS10040 or BF05_RS02670) and unknown gene) or (BF05_RS10040 or BF05_RS02670).
- (S)-3-Hydroxyoctanoyl-CoA ⇌ H2O + trans-Oct-2-enoyl-CoA in the cytosol. 3-hydroxyacyl-CoA dehydratase (3-hydroxyoctanoyl-CoA) (EC 4.2.1.17), encoded by BF05_RS02670 or BF05_RS10040.
- 3-Oxodecanoyl-CoA + H+ + NADH ⇌ (S)-3-Hydroxydecanoyl-CoA + NAD+ in the cytosol. 3-hydroxyacyl-CoA dehydrogenase (3-oxodecanoyl-CoA) (EC 1.1.1.35), encoded by ((BF05_RS02670 or BF05_RS10040) and unknown gene) or (BF05_RS02670 or BF05_RS10040).
- (S)-3-Hydroxydecanoyl-CoA ⇌ trans-Dec-2-enoyl-CoA + H2O in the cytosol. 3-hydroxyacyl-CoA dehydratase (3-hydroxydecanoyl-CoA) (EC 4.2.1.17), encoded by BF05_RS10040 or BF05_RS02670.
- 3-Oxododecanoyl-CoA + H+ + NADH ⇌ (S)-3-Hydroxydodecanoyl-CoA + NAD+ in the cytosol. 3-hydroxyacyl-CoA dehydrogenase (3-oxododecanoyl-CoA) (EC 1.1.1.35), encoded by (unknown gene and (BF05_RS02670 or BF05_RS10040)) or (BF05_RS10040 or BF05_RS02670).
- (S)-3-Hydroxydodecanoyl-CoA ⇌ trans-Dodec-2-enoyl-CoA + H2O in the cytosol. 3-hydroxyacyl-CoA dehydratase (3-hydroxydodecanoyl-CoA) (EC 4.2.1.17), encoded by BF05_RS10040 or BF05_RS02670.
- 3-Oxotetradecanoyl-CoA + H+ + NADH ⇌ (S)-3-Hydroxytetradecanoyl-CoA + NAD+ in the cytosol. 3-hydroxyacyl-CoA dehydrogenase (3-oxotetradecanoyl-CoA) (EC 1.1.1.35), encoded by (unknown gene and (BF05_RS02670 or BF05_RS10040)) or (BF05_RS02670 or BF05_RS10040).
- (S)-3-Hydroxytetradecanoyl-CoA ⇌ H2O + trans-Tetradec-2-enoyl-CoA in the cytosol. 3-hydroxyacyl-CoA dehydratase (3-hydroxytetradecanoyl-CoA) (EC 4.2.1.17), encoded by BF05_RS02670 or BF05_RS10040.
- 3-oxopalmitoyl-CoA(4-) + H+ + NADH ⇌ (S)-3-Hydroxyhexadecanoyl-CoA + NAD+ in the cytosol. 3-hydroxyacyl-CoA dehydrogenase (3-oxohexadecanoyl-CoA) (EC 1.1.1.35), encoded by ((BF05_RS02670 or BF05_RS10040) and unknown gene) or (BF05_RS02670 or BF05_RS10040).
- (S)-3-Hydroxyhexadecanoyl-CoA ⇌ H2O + trans-Hexadec-2-enoyl-CoA in the cytosol. 3-hydroxyacyl-CoA dehydratase (3-hydroxyhexadecanoyl-CoA) (EC 4.2.1.17), encoded by BF05_RS10040 or BF05_RS02670.
- (3S)-3-Hydroxyadipyl-CoA + NAD+ → H+ + NADH + 3-Oxoadipyl-CoA in the cytosol. 3-hydroxyadipyl-CoA dehydrogenase (NADH) (EC 1.1.1.35), encoded by (unknown gene and (BF05_RS10040 or BF05_RS02670)) or (BF05_RS10040 or BF05_RS02670).
- docosanoylcoa + H2O ⇌ CoA + Behenic acid + H+ in the cytosol. Palmitoyl Coenzyme A Hydrolase, encoded by BF05_RS22480 or WP_000419031.1 or BF05_RS10895.
- H2O + tetracosanoyl-CoA (n-C24:0CoA) ⇌ CoA + H+ + lignocerate in the cytosol. Palmitoyl Coenzyme A Hydrolase (EC 3.1.2.2), encoded by BF05_RS10895 or WP_000419031.1 or BF05_RS22480.
- H2O + nervonyl coenzyme A ⇌ CoA + H+ + nervonate in the cytosol. RE3237, encoded by BF05_RS22480 or BF05_RS10895 or WP_000419031.1.
- 11-cis-eicosenoyl-CoA + H2O ⇌ Eicosenoic acid + CoA + H+ in the cytosol. RE3238, encoded by BF05_RS10895 or WP_000419031.1 or BF05_RS22480.
- cis-13-docosenoyl-CoA + H2O ⇌ CoA + docosenoic acid (C22:1) + H+ in the cytosol. RE3239, encoded by WP_000419031.1 or BF05_RS10895 or BF05_RS22480.